Path2Models BMID000000142110: Aminobenzoate degradation
Organism: Aggregatibacter actinomycetemcomitans D7S-1
3 reactions and 4 genes.
The model assigns no subsystems; reactions are grouped by the KEGG pathway of their KEGG reaction, so a group may be only a fragment of its pathway. Arrows are two-way because the pipeline did not curate directions.

1. 4-Nitrophenyl phosphate phosphohydrolase (MNXR6332_i), EC 3.1.3.1, 3.1.3.2, 3.1.3.41
   H2O + 4-nitrophenyl phosphate <=> H(+) + 4-nitrophenolate + phosphate  (intracellular)
   Genes: D7S_01156

2. Benzoyl phosphate phosphohydrolase (MNXR59251_i), EC 3.6.1.7
   H2O + Benzoyl phosphate <=> 2 H(+) + benzoate + phosphate  (intracellular)
   Genes: D7S_02109

3. 3-hydroxy-5-oxohexanoyl-CoA:acetate CoA-transferase (MNXR60527_i), EC 2.8.3.-, 2.8.3.8
   acetate + 3-hydroxy-5- oxohexanoyl-CoA <=> acetyl-CoA(4-) + 3-hydroxy-5-oxohexanoate  (intracellular)
   Genes: D7S_01810 or D7S_01811